One subsystem of AGORA2 Staphylococcus epidermidis NIHLM095, a genome-scale metabolic model of Staphylococcus epidermidis NIHLM095, version 2.01: 12 reactions and 9 genes.

1. NAD Kinase, EC 2.7.1.23
   ATP + NAD+ → ADP + H+ + NADP+  (cytosol)
   Genes: HMPREF9995_RS01900

2. NAD kinase (dTTP), EC 2.7.1.23
   dTTP + NAD+ → dTDP + H+ + NADP+  (cytosol)
   Genes: HMPREF9995_RS01900

3. nicotinamide-nucleotide adenylyltransferase, EC 2.7.7.1, 2.7.7.18
   ATP + H+ + NMN → NAD+ + Diphosphate  (cytosol)
   Genes: HMPREF9995_RS03510

4. NMN phosphatase, EC 3.1.3.2
   ADP + H+ + NMN → ATP + N-Ribosylnicotinamide  (cytosol)
   Genes: HMPREF9995_RS05295

5. Purine-Nucleoside Phosphorylase, EC 2.4.2.-, 2.4.2.1
   phosphate + N-Ribosylnicotinamide ⇌ H+ + Nicotinamide + alpha-D-Ribose 1-phosphate  (cytosol)
   Genes: HMPREF9995_RS10935 or deoD [WP_001829961.1]

6. nicotinamidase, EC 3.5.1.19
   H2O + Nicotinamide → Nicotinate + Ammonium  (cytosol)
   Genes: HMPREF9995_RS09375

7. NAPRTase, EC 2.4.2.11
   H+ + Nicotinate + 5-Phospho-alpha-D-ribose 1-diphosphate → Nicotinate D-ribonucleotide + Diphosphate  (cytosol)

8. Nicotinate-Nucleotide Adenylyltransferase, EC 2.7.7.1, 2.7.7.18
   ATP + H+ + Nicotinate D-ribonucleotide → Deamino-NAD+ + Diphosphate  (cytosol)
   Genes: 979199.3.689_4.peg

9. NAD synthase (nh3), EC 6.3.1.5, 6.3.5.1
   ATP + Deamino-NAD+ + Ammonium → AMP + H+ + NAD+ + Diphosphate  (cytosol)
   Genes: 979199.3.1912.peg

10. NAD Synthase (Glutamine-Hydrolysing), EC 6.3.5.1
   ATP + Deamino-NAD+ + L-glutamine + H2O → AMP + L-glutamate + H+ + NAD+ + Diphosphate  (cytosol)
   Genes: purS [WP_001831728.1]

11. Nicotinate-nucleotide dimethylbenzimidazole phosphoribosyltransferase, EC 2.4.2.21
   5,6-Dimethylbenzimidazole + Nicotinate D-ribonucleotide → N1-(5-Phospho-alpha-D-ribosyl)-5,6-dimethylbenzimidazole + H+ + Nicotinate  (cytosol)

12. nucleotide phosphatase, EC 2.4.2.1
   H+ + Nicotinate + alpha-D-Ribose 1-phosphate ⇌ Nicotinate D-ribonucleoside + phosphate  (cytosol)
   Genes: HMPREF9995_RS10935 or deoD [WP_001829961.1]

Genes: HMPREF9995_RS01900, 979199.3.1912.peg, purS, HMPREF9995_RS03510, HMPREF9995_RS05295, HMPREF9995_RS09375, 979199.3.689_4.peg, HMPREF9995_RS10935, deoD

Subsystem: NAD metabolism